One subsystem of Lactobacillus reuteri ATCC 53608 (Tjmoutinho/Lactobacillus), a genome-scale metabolic model of Limosilactobacillus reuteri subsp. suis: 4 reactions and 4 genes.
The model file names no subsystems; reactions are grouped by the subsystem or pathway that their identifiers have in BiGG, VMH, KEGG or MetaCyc, so a group may be only a fragment of its pathway.

- Palmitoyl-CoA + Retinol <-> CoA + Retinol palmitate in the cytosol. Palmitoyl-CoA:retinol O-acyltransferase (EC 2.3.1.76), encoded by 927703_._3_._peg_._1657.
- Retinol + Acyl-CoA <-> CoA + H+ + Retinyl ester in the cytosol. Acyl-CoA:retinol O-acyltransferase (EC 2.3.1.76), encoded by 927703_._3_._peg_._1657.
- NAD + Retinol <-> NADH + H+ + Retinal in the cytosol. Retinol:NAD+ oxidoreductase (EC 1.1.1.1, 1.1.1.105), encoded by 927703_._3_._peg_._1737 or 927703_._3_._peg_._653 or 927703_._3_._peg_._692.
- Palmitoyl-CoA + 11-cis-Retinol <-> CoA + 11-cis-Retinyl palmitate in the cytosol. Palmitoyl-CoA:retinol O-acyltransferase (EC 2.3.1.76), encoded by 927703_._3_._peg_._1657.

Genes: 927703_._3_._peg_._1657, 927703_._3_._peg_._1737, 927703_._3_._peg_._653, 927703_._3_._peg_._692

Subsystem: Retinol metabolism